ABC transporters - Pseudomonas fluorescens Pf0-1
KEGG pathway pfo02010
Organism: Pseudomonas fluorescens Pf0-1 (Prokaryotes > Bacteria > other Gammaproteobacteria > Pseudomonas)
Projected from a reference pathway through KEGG orthologs, so not all of it need apply to this organism.
Class: Environmental Information Processing > Membrane transport

[Interactions and regulation (reference wiring, genes placed by orthology)]
* Key: -> activation, -| inhibition, => induced expression, =| repressed expression, --- binding, -+- dissociation, ..> indirect effect, -/- lost interaction, ... state change.
* Sulfate/Thiosulfate is linked to the complex of Pfl01_0197 [cysA] + Pfl01_0196 [cysW] + Pfl01_0195 [cysU] + Pfl01_1591 [cysP] (relation type not given)
* Orthophosphate is linked to the complex of pstB + pstA + pstC + pstS/Pfl01_3650 [pstS] (relation type not given)
* L-Lysine/L-Arginine/L-Ornithine is linked to the complex of Pfl01_1209 [hisQ] + Pfl01_1208 [hisM] + Pfl01_1206 [hisP] (relation type not given)
* Orthophosphoric monoester is linked to the complex of Pfl01_2433 [phnC] + Pfl01_2431 [phnE]/Pfl01_2432 [phnE] + Pfl01_2434 [phnD] (relation type not given)
* L-Histidine is linked to the complex of Pfl01_1206 [hisP] + Pfl01_1209 [hisQ] + Pfl01_1208 [hisM] + Pfl01_1210 [hisJ] (relation type not given)
* Lipopolysaccharide is linked to the complex of Pfl01_4048 [wzt]/Pfl01_4065 [wzt]/Pfl01_5685 [wzt] + Pfl01_4049 [wzm]/Pfl01_4064 [wzm]/Pfl01_5684 [wzm] (relation type not given)
* Taurine is linked to the complex of Pfl01_0255 [tauB] + Pfl01_0254 [tauC] + tauA/Pfl01_0256 [tauA] (relation type not given)
* Alkanesulfonate is linked to the complex of ssuB group (ssuB, Pfl01_0209 [ssuB], Pfl01_0139 [ssuB], Pfl01_3159 [ssuB]) + ssuC group (ssuC, Pfl01_3295 [ssuC], Pfl01_0210 [ssuC], Pfl01_0140 [ssuC], Pfl01_3160 [ssuC]) + Pfl01_3294 [ssuA] group (Pfl01_3294 [ssuA], Pfl01_5414 [ssuA], Pfl01_0211 [ssuA], Pfl01_3293 [ssuA], Pfl01_2205 [ssuA], Pfl01_0138 [ssuA], Pfl01_3161 [ssuA]) (relation type not given)
* L-Glutamate/L-Aspartate is linked to the complex of gltL + gltJ + gltK + gltI (relation type not given)
* Spermidine/Putrescine is linked to the complex of potA + potB + potC + Pfl01_3145 [potD] (relation type not given)
* Fe3+ is linked to the complex of fbpC/Pfl01_4528 [afuC]/Pfl01_5369 [afuC] + fbpB group (fbpB, Pfl01_5368 [afuB], Pfl01_5429 [afuB], Pfl01_0530 [afuB]) + fbpA group (fbpA, Pfl01_5367 [afuA], Pfl01_5430 [afuA], Pfl01_0531 [afuA]) (relation type not given)
* Molybdate is linked to the complex of Pfl01_2943 [modC] + Pfl01_2942 [modB] + Pfl01_2941 [modA]/Pfl01_3511 [modA] (relation type not given)
* L-Cystine is linked to the complex of Pfl01_0242 [tcyC] + Pfl01_0243 [tcyB] + Pfl01_0244 [tcyA]/Pfl01_5389 [tcyA] (relation type not given)
* L-Amino acid is linked to the complex of Pfl01_0976 [aapP] + Pfl01_0975 [aapM] + Pfl01_0974 [aapQ] + Pfl01_0973 [aapJ] (relation type not given)
* Lipoprotein is linked to the complex of ycfV + lolE/Pfl01_3859 [lolC_E_F] (relation type not given)
* Putrescine is linked to the complex of potI + potG + potF1 group (potF1, potF2, Pfl01_2677 [potF], Pfl01_5632 [potF], Pfl01_3260 [potF], Pfl01_3532 [potF], Pfl01_2372 [potF], Pfl01_2575 [potF], Pfl01_2829 [potF]) + potH (relation type not given)
* L-Arginine/L-Ornithine is linked to the complex of hisP + Pfl01_4291 [aotQ] + Pfl01_4290 [aotM] + argT/Pfl01_4292 [aotJ]/Pfl01_0967 [aotJ] (relation type not given)
* Lipopolysaccharide is linked to the complex of Pfl01_0858 [lptB] + Pfl01_0991 [lptG] + Pfl01_0990 [lptF] (relation type not given)
* Heme is linked to the complex of Pfl01_1577 [ccmA] + Pfl01_1578 [ccmB] + Pfl01_2959 [ccmC]/Pfl01_1579 [ccmC] (relation type not given)
* Maltose/Maltodextrin is linked to Pfl01_2637 [malK]/Pfl01_4367 [msmX] (relation type not given)
* Betaine/Choline/L-Proline is linked to the complex of Pfl01_2781 [proV]/Pfl01_0364 [proV]/Pfl01_5240 [proV] + Pfl01_0363 [proW]/Pfl01_5239 [proW] + Pfl01_0369 [proX] group (Pfl01_0369 [proX], Pfl01_0362 [proX], Pfl01_4344 [proX], Pfl01_2780 [proX], Pfl01_0025 [proX], Pfl01_5238 [proX], Pfl01_5230 [proX], Pfl01_3319 [proX], Pfl01_1606 [proX]) (relation type not given)
* Betaine/Choline/L-Proline is linked to the complex of Pfl01_0803 [opuA] + Pfl01_0804 [opuBD]/Pfl01_0806 [opuBD] + Pfl01_0805 [opuC] (relation type not given)
* Galactose oligosaccharide/Cyclomaltodextrin/Maltodextrin is linked to Pfl01_2637 [malK]/Pfl01_4367 [msmX] (relation type not given)
* L-Lysine/L-Arginine/L-Ornithine is linked to the complex of Pfl01_0310 [putative lysine/arginine/ornithine/histidine/octopine transport system permease protein] + Pfl01_0312 [putative lysine/arginine/ornithine/histidine/octopine transport system ATP-binding protein] + Pfl01_0309 [putative lysine/arginine/ornithine/histidine/octopine transport system permease protein] + Pfl01_0311 [putative lysine/arginine/ornithine/histidine/octopine transport system substrate-binding protein] (relation type not given)
* L-Valine/L-Leucine/L-Isoleucine is linked to the complex of Pfl01_0556 [livF]/Pfl01_1244 [livF] + Pfl01_1245 [livG]/Pfl01_0555 [livG] + Pfl01_0554 [livM]/Pfl01_1246 [livM] + Pfl01_1247 [livH]/Pfl01_0553 [livH] + Pfl01_1248 [livK]/Pfl01_0552 [livK] (relation type not given)
* Melibiose/Raffinose/Isomaltotriose is linked to Pfl01_4367 [msmX] (relation type not given)
* Mannitol/D-Sorbitol is linked to the complex of Pfl01_2637 [malK]/Pfl01_4367 [msmX] + Pfl01_2638 [smoG] + Pfl01_2639 [smoF] + Pfl01_2640 [smoE] (relation type not given)
* D-Methionine is linked to the complex of Pfl01_0065 [metN]/Pfl01_0236 [metN]/Pfl01_2336 [metN] + Pfl01_0235 [metI]/Pfl01_0066 [metI]/Pfl01_2337 [metI] + Pfl01_2335 [metQ] group (Pfl01_2335 [metQ], Pfl01_0223 [metQ], Pfl01_0067 [metQ], Pfl01_0237 [metQ]) (relation type not given)
* Urea is linked to the complex of Pfl01_0586 [urtE] + Pfl01_0587 [urtD] + Pfl01_0588 [urtC] + Pfl01_0589 [urtB] + Pfl01_0590 [urtA] (relation type not given)
* Sucrose/Maltose/alpha,alpha-Trehalose is linked to Pfl01_4367 [msmX] (relation type not given)
* Dipeptide/Heme/5-Aminolevulinate is linked to the complex of Pfl01_0809 [dppF] + Pfl01_0810 [dppD] + Pfl01_0811 [dppC] + Pfl01_0812 [dppB] + Pfl01_0815 [dppA] group (Pfl01_0815 [dppA], Pfl01_0813 [dppA], Pfl01_0816 [dppA], Pfl01_5538 [dppA]) (relation type not given)
* alpha,alpha-Trehalose/Maltose is linked to Pfl01_2637 [malK] (relation type not given)
* Cellobiose is linked to Pfl01_4367 [msmX] (relation type not given)
* alpha-1,5-L-Arabinobiose/alpha-1,5-L-Arabinotriose/alpha-1,5-L-Arabinotetraose is linked to Pfl01_4367 [msmX] (relation type not given)
* Chitobiose is linked to Pfl01_4367 [msmX] (relation type not given)
* Phospholipid is linked to the complex of Pfl01_0863 [mlaF]/Pfl01_0038 [mlaF] + Pfl01_0864 [mlaE]/Pfl01_0037 [mlaE] + Pfl01_0866 [mlaC] + Pfl01_0865 [mlaD]/Pfl01_0039 [mlaD] + Pfl01_0867 [mlaB] (relation type not given)
* Vitamin B12 is linked to Pfl01_5009 [btuF] (relation type not given)
* D-Glucose/D-Mannose is linked to the complex of Pfl01_4367 [msmX] + Pfl01_4368 [gtsC] + Pfl01_4369 [gtsB] + malE (relation type not given)
* Adenosine/Inosine/Uridine is linked to the complex of Pfl01_0673 [bmpA] + Pfl01_0679 [nupC] + Pfl01_0681 [nupA] + Pfl01_0680 [nupB] (relation type not given)
* Zinc cation is linked to the complex of Pfl01_0061 [znuC]/Pfl01_3928 [znuC] + Pfl01_0062 [znuB]/Pfl01_3929 [znuB] + Pfl01_0059 [znuA]/Pfl01_3927 [znuA] (relation type not given)
* L-Arabinose is linked to the complex of araG + araH + araF (relation type not given)
* D-Xylose is linked to the complex of Pfl01_2301 [xylG] + Pfl01_2300 [xylH] + Pfl01_2302 [xylF] (relation type not given)
* AI-2/D-Ribose/D-Xylose is linked to the complex of Pfl01_1920 [rbsA] + Pfl01_1921 [rbsC] + Pfl01_1919 [rbsB] (relation type not given)
* Glycerol is linked to the complex of Pfl01_3635 [glpS] + Pfl01_3632 [glpQ] + Pfl01_3633 [glpP] + Pfl01_3630 [glpV] + Pfl01_3634 [glpT] (relation type not given)

[Genes]
* Pfl01_1591: sulfate ABC transport system, substrate-binding protein precursor [K02048]
* Pfl01_0194: sulfate ABC transport system, sulfate-binding protein precursor [K23163]
* Pfl01_0195: sulfate ABC transport system, permease protein [K02046]
* Pfl01_0196: sulfate ABC transport system, permease protein [K02047]
* Pfl01_0197: sulfate/thiosulfate ABc transport system, ATP-binding protein [K02045; EC 7.3.2.3]
* Pfl01_0256: taurine ABC transport system, substrate-binding periplasmic protein precursor [K15551]
* tauA (Pfl01_5418): taurine transport system substrate-binding protein [K15551]
* Pfl01_0254: taurine ABC transport system, permease protein [K15552]
* Pfl01_0255: taurine ABC transport system, ATP-binding protein [K10831; EC 7.6.2.7]
* Pfl01_3294: putative substrate-binding transport protein [K15553]
* Pfl01_5414: putative aliphatic sulfonates ABC transport system, substrate-binding protein [K15553]
* Pfl01_0211: putative ABC sulfu transport system, substrate-binding protein [K15553]
* Pfl01_3293: putative alkanesulfonate transport protein [K15553]
* Pfl01_2205: ABC transporter periplasmic binding protein [K15553]
* Pfl01_0138: puative ABC transport system, substrate-binding protein [K15553]
* Pfl01_3161: putative nitrate ABC transporter, periplasmic nitrate-binding protein [K15553]
* ssuC (Pfl01_5412): putative aliphatic sulfonates ABC transport system, permease protein [K15554]
* Pfl01_3295: putative integral membrane transport protein [K15554]
* Pfl01_0210: putative ABC sulfur transport system, membrane protein [K15554]
* Pfl01_0140: putative ABC transport system, permease [K15554]
* Pfl01_3160: putative transport system permease [K15554]
* ssuB (Pfl01_5411): putative aliphatic sulfonates ABC transport system, ATP-binding protein [K15555; EC 7.6.2.14]
* Pfl01_0209: putative ABC sulfur transport system, ATP-binding protein [K15555; EC 7.6.2.14]
* Pfl01_0139: putative ABC transport system, ATP-binding protein [K15555; EC 7.6.2.14]
* Pfl01_3159: putative ATP-binding component of ABC transporter [K15555; EC 7.6.2.14]
* Pfl01_2941: molybdate-binding periplasmic protein precursor [K02020]
* Pfl01_3511: putative solute-binding periplasmic protein [K02020]
* Pfl01_2942: molybdenum transport system permease protein [K02018]
* Pfl01_2943: molybdenum transport ATP-binding protein [K02017; EC 7.3.2.5]
* fbpA (Pfl01_2837): iron(III)-binding periplasmic protein [K02012]
* Pfl01_5367: putative cation ABC transport system, substrate-binding protein [K02012]
* Pfl01_5430: putative iron (III) ABC transport system, substrate-binding protein [K02012]
* Pfl01_0531: putative iron-binding periplasmic protein [K02012]
* fbpB (Pfl01_2838): iron(III)-transport system permease [K02011]
* Pfl01_5368: putative cation ABC transport system, membrane protein [K02011]
* Pfl01_5429: putative iron (III) ABC transport system, membrane protein [K02011]
* Pfl01_0530: iron(III)-transport system permease protein [K02011]
* fbpC (Pfl01_2839): putative ferric cations import ATP-binding protein FbpC [K02010; EC 7.2.2.7]
* Pfl01_4528: putative ABC transport system, ATP-binding protein [K02010; EC 7.2.2.7]
* Pfl01_5369: putative cation ABC transport system, ATP-binding protein [K02010; EC 7.2.2.7]
* Pfl01_3145: putative ABC transport system, exported substrate-binding protein [K11069]
* potC (Pfl01_3144): putative ABC transport system, membrane protein [K11070]
* potB (Pfl01_3143): putative ABC transport system, membrane protein [K11071]
* potA (Pfl01_3142): spermidine/putrescine ABC transporter, ATP-binding protein [K11072; EC 7.6.2.11]
* potF1 (Pfl01_5405): putrescine ABC transport system, substrate-binding periplasmic protein precursor [K11073]
* potF1 (Pfl01_2117): putative putrescine-binding periplasmic protein precursor [K11073]
* Pfl01_2677: putative periplasmic putrescine-binding protein; permease protein [K11073]
* potF2 (Pfl01_5404): putrescine ABC transport system, substrate-binding periplasmic protein precursor [K11073]
* Pfl01_5632: putrescine/polyamine-binding periplasmic protein precursor [K11073]
* Pfl01_3260: putative ABC transporter, periplasmic polyamine-binding protein [K11073]
* Pfl01_3532: putative putrescine/spermidine binding protein [K11073]
* Pfl01_2372: putative putrescine-binding periplasmic protein [K11073]
* Pfl01_2575: putative polyamine-binding periplasmic protein precursor [K11073]
* Pfl01_2829: putrescine ABC transporter, substrate-binding protein [K11073]
* potI (Pfl01_5401): putrescine ABC transport system, permease protein [K11074]
* potI (Pfl01_2118): putrescine ABC transporter, permease protein [K11074]
* potH (Pfl01_2119): putrescine ABC transporter, permease protein [K11075]
* potH (Pfl01_5402): putrescine ABC transport system, permease protein [K11075]
* potG (Pfl01_2120): putrescine ABC transporter, ATP-binding protein [K11076; EC 7.6.2.16]
* potG (Pfl01_5403): putrescine ABC transport system, ATP-binding protein [K11076; EC 7.6.2.16]
* Pfl01_0369: putative glycine betaine/L-proline-binding protein ABC transporter component [K02002]
* Pfl01_0362: putative histidine transport system, substrate-binding protein [K02002]
* Pfl01_4344: Substrate-binding region of ABC-type glycine betaine transport system [K02002]
* Pfl01_2780: putative ABC transport system, substrate-binding protein [K02002]
* Pfl01_0025: putative ABC transport system, substrate-binding protein [K02002]
* Pfl01_5238: putative glycine betaine/L-proline ABC transport system, substrate-binding protein [K02002]
* Pfl01_5230: putative exported protein [K02002]
* Pfl01_3319: glycine betaine/L-proline ABC transporter, substrate-binding periplasmic protein [K02002]
* Pfl01_1606: putative glycine betaine-binding protein precursor [K02002]
* Pfl01_0363: putative histidine ABC transport system, membrane protein [K02001]
* Pfl01_5239: putative glycine betaine/L-proline ABC transport system, membrane protein [K02001]
* Pfl01_2781: putative bifunctional protein, ATP-binding: permease [K02000; EC 7.6.2.9]
* Pfl01_0364: putative histidine ABC transport system, ATP-binding protein [K02000; EC 7.6.2.9]
* Pfl01_5240: putative glycine betaine/L-proline ABC transport system, ATP-binding protein [K02000; EC 7.6.2.9]
* Pfl01_0805: putative amino acid ABC transport system, substrate-binding protein [K05845]
* Pfl01_0804: putative amino acid ABC transport system, membrane protein [K05846]
* Pfl01_0806: putative amino acid ABC transport system, membrane protein [K05846]
* Pfl01_0803: choline ABC transport system, ATP-binding protein [K05847; EC 7.6.2.9]
* Pfl01_2637: mannitol ABC transporter ATP-binding protein / sorbitol ABC transporter ATP-binding protein [K10111; EC 7.5.2.-]
* Pfl01_4367: glucose ABC transporter ATP-binding protein [K10112; EC 7.5.2.-]
* Pfl01_2640: sorbitol-binding protein / mannitol-binding protein [K10227]
* Pfl01_2639: sorbitol ABC transporter membrane protein / mannitol ABC transporter membrane protein [K10228]
* Pfl01_2638: sorbitol ABC transporter membrane protein / mannitol ABC transporter membrane protein [K10229]
* Pfl01_0866: putative ABC transport system, exported protein [K07323]
* Pfl01_0865: putative ABC transport system, substrate-binding protein [K02067]
* Pfl01_0039: conserved hypothetical protein [K02067]
* Pfl01_0864: putative ABC transport system, membrane protein [K02066]
* Pfl01_0037: putative ABC transport system, permease [K02066]
* Pfl01_0867: conserved hypothetical protein [K07122]
* Pfl01_0863: putative ABC transport system, ATP-binding protein [K02065]
* Pfl01_0038: putative ABC transport system, ATP-binding protein [K02065]
* Pfl01_0673: nucleoside-binding protein [K07335]
* Pfl01_0680: nucleoside ABC transporter membrane protein [K23535]
* Pfl01_0679: nucleoside ABC transporter membrane protein [K23536]
* Pfl01_0681: nucleoside ABC transporter ATP-binding protein [K23537]
* malE (Pfl01_4370): glucose-binding protein [K17315]
* Pfl01_4369: glucose ABC transporter membrane protein [K17316]
* Pfl01_4368: glucose ABC transporter membrane protein [K17317]
* Pfl01_1919: monosaccharide ABC transporter substrate-binding protein, CUT2 family [K10439]
* Pfl01_1921: monosaccharide ABC transporter membrane protein, CUT2 family [K10440]
* Pfl01_1920: monosaccharide ABC transporter ATP-binding protein, CUT2 family [K10441; EC 7.5.2.7]
* rbsD (Pfl01_1924): high affinity ribose transport protein [K06726; EC 5.4.99.62]
* araF (Pfl01_4141): L-arabinose-binding protein [K10537]
* araH (Pfl01_4139): L-arabinose ABC transporter membrane protein [K10538]
* araG (Pfl01_4140): L-arabinose ABC transporter ATP-binding protein [K10539; EC 7.5.2.12]
* Pfl01_2302: xylose-binding protein [K10543]
* Pfl01_2300: xylose ABC transporter membrane protein [K10544]
* Pfl01_2301: xylose ABC transporter ATP-binding protein [K10545; EC 7.5.2.10]
* Pfl01_3630: carbohydrate ABC transporter substrate-binding protein, CUT1 family [K17321]
* Pfl01_3633: carbohydrate ABC transporter membrane protein 1, CUT1 family [K17322]
* Pfl01_3632: carbohydrate ABC transporter membrane protein 2, CUT1 family [K17323]
* Pfl01_3635: carbohydrate ABC transporter ATP-binding protein, CUT1 family [K17324]
* Pfl01_3634: carbohydrate ABC transporter ATP-binding protein, CUT1 family [K17325]
* pstS (Pfl01_5615): phosphate ABC transporter substrate-binding protein, PhoT family [K02040]
* Pfl01_3650: phosphate ABC transporter substrate-binding protein, PhoT family [K02040]
* pstC (Pfl01_5614): putative phosphate ABC transport system, membrane protein [K02037]
* pstA (Pfl01_5613): phosphate ABC transport system, membrane protein [K02038]
* pstB (Pfl01_5612): phosphate ABC transporter ATP-binding protein, PhoT family [K02036; EC 7.3.2.1]
* Pfl01_2434: phosphonates ABC transport system, substrate-binding periplasmic protein precursor [K02044]
* Pfl01_2431: phosphonate ABC transport system permease protein [K02042]
* Pfl01_2432: putative phosphonate ABC transporter, permease protein [K02042]
* Pfl01_2433: putative phosphonate ABC transporter, ATP-binding protein [K02041; EC 7.3.2.2]
* Pfl01_1208: amino acid ABC transporter membrane protein 2, PAAT family [K10015]
* Pfl01_1209: amino acid ABC transporter membrane protein 1, PAAT family [K10016]
* Pfl01_1206: amino acid ABC transporter ATP-binding protein, PAAT family [K10017; EC 7.4.2.1]
* Pfl01_1210: amino acid ABC transporter substrate-binding protein, PAAT family [K10014]
* gltI (Pfl01_4535): L-glutamate-binding protein / L-aspartate-binding protein [K10001]
* gltK (Pfl01_4537): L-glutamate ABC transporter membrane protein / L-aspartate ABC transporter membrane protein [K10002]
* gltJ (Pfl01_4536): L-aspartate ABC transporter membrane protein / L-glutamate ABC transporter membrane protein [K10003]
* gltL (Pfl01_4538): L-aspartate ABC transporter ATP-binding protein / L-glutamate ABC transporter ATP-binding protein [K10004; EC 7.4.2.1]
* Pfl01_0973: amino acid ABC transporter substrate-binding protein, PAAT family [K09969]
* Pfl01_0974: amino acid ABC transporter membrane protein 1, PAAT family [K09970]
* Pfl01_0975: amino acid ABC transporter membrane protein 2, PAAT family [K09971]
* Pfl01_0976: amino acid ABC transporter ATP-binding protein, PAAT family [K09972; EC 7.4.2.1]
* Pfl01_0244: Diaminopimelate-binding protein / L-cystine-binding protein [K02424]
* Pfl01_5389: amino acid ABC transporter substrate-binding protein, PAAT family [K02424]
* Pfl01_0243: Diaminopimelate ABC transporter membrane protein / L-cystine ABC transporter membrane protein [K10009]
* Pfl01_0242: L-cystine ABC transporter ATP-binding protein / Diaminopimelate ABC transporter ATP-binding protein [K10010; EC 7.4.2.1]
* argT (Pfl01_2064): L-arginine-binding protein / L-ornithine-binding protein [K10022]
* Pfl01_4292: L-ornithine-binding protein / L-arginine-binding protein [K10022]
* Pfl01_0967: L-ornithine-binding protein / L-arginine-binding protein [K10022]
* Pfl01_4290: L-arginine ABC transporter membrane protein / L-ornithine ABC transporter membrane protein [K10023]
* Pfl01_4291: L-arginine ABC transporter membrane protein / L-ornithine ABC transporter membrane protein [K10024]
* hisP (Pfl01_4288): L-ornithine ABC transporter ATP-binding protein / L-arginine ABC transporter ATP-binding protein [K10025; EC 7.4.2.1]
* Pfl01_0311: amino acid ABC transporter substrate-binding protein, PAAT family [K23055]
* Pfl01_0310: amino acid ABC transporter membrane protein 1, PAAT family [K23056]
* Pfl01_0309: amino acid ABC transporter membrane protein 2, PAAT family [K23057]
* Pfl01_0312: amino acid ABC transporter ATP-binding protein, PAAT family [K23058; EC 7.4.2.1]
* Pfl01_1248: L-valine-binding protein / L-isoleucine-binding protein / L-leucine-binding protein [K01999]
* Pfl01_0552: amino acid/amide ABC transporter substrate-binding protein, HAAT family [K01999]
* Pfl01_1247: L-leucine ABC transporter membrane protein / L-valine ABC transporter membrane protein / L-isoleucine ABC transporter membrane protein [K01997]
* Pfl01_0553: amino acid/amide ABC transporter membrane protein 1, HAAT family [K01997]
* Pfl01_0554: amino acid/amide ABC transporter membrane protein 2, HAAT family [K01998]
* Pfl01_1246: L-isoleucine ABC transporter membrane protein / L-leucine ABC transporter membrane protein / L-valine ABC transporter membrane protein [K01998]
* Pfl01_1245: L-leucine ABC transporter ATP-binding protein / L-valine ABC transporter ATP-binding protein / L-isoleucine ABC transporter ATP-binding protein [K01995]
* Pfl01_0555: amino acid/amide ABC transporter ATP-binding protein 1, HAAT family [K01995]
* Pfl01_0556: amino acid/amide ABC transporter ATP-binding protein 2, HAAT family [K01996]
* Pfl01_1244: L-valine ABC transporter ATP-binding protein / L-isoleucine ABC transporter ATP-binding protein / L-leucine ABC transporter ATP-binding protein [K01996]
* Pfl01_2335: putative lipoprotein [K02073]
* Pfl01_0223: putative exported protein [K02073]
* Pfl01_0067: putative D-methionine ABC transport system, substrate-binding protein [K02073]
* Pfl01_0237: putative amino acid ABC transport system, exported protein [K02073]
* Pfl01_0235: putative amino acid ABC transport system, permease [K02072]
* Pfl01_0066: D-methionine ABC transport system, permease [K02072]
* Pfl01_2337: putative ABC transport integral membrane subunit [K02072]
* Pfl01_0065: D-methionine ABC transport system, ATP-binding protein [K02071]
* Pfl01_0236: putative amino acid ABC transport system, ATP-binding protein [K02071]
* Pfl01_2336: putative ABC transport ATP-binding subunit [K02071]
* Pfl01_0590: amino acid/amide ABC transporter substrate-binding protein, HAAT family [K11959]
* Pfl01_0589: amino acid/amide ABC transporter membrane protein 1, HAAT family [K11960]
* Pfl01_0588: amino acid/amide ABC transporter membrane protein 2, HAAT family [K11961]
* Pfl01_0587: putative amino acid ABC transport system, ATP-binding protein [K11962]
* Pfl01_0586: amino acid/amide ABC transporter ATP-binding protein 2, HAAT family [K11963]
* Pfl01_0815: dipeptide ABC transport system, substrate-binding protein [K12368]
* Pfl01_0813: dipeptide ABC transport system, substrate-binding protein [K12368]
* Pfl01_0816: dipeptide ABC transport system, substrate-binding protein [K12368]
* Pfl01_5538: putative transport-related, exported protein [K12368]
* Pfl01_0812: dipeptide ABC transport system, permease protein [K12369]
* Pfl01_0811: dipeptide ABC transport system, permease [K12370]
* Pfl01_0810: dipeptide ABC transport system, ATP-binding protein [K12371]
* Pfl01_0809: dipeptide ABC transport system, ATP-binding protein [K12372]
* Pfl01_3741: putative extracellular solute-binding protein, family 5 [K13893]
* Pfl01_3073: putative substrate-binding transport protein [K13893]
* Pfl01_2181: putative substrate-binding transport protein [K13893]
* oppA (Pfl01_2182): ABC-type oligopeptide transport system [K13893]
* Pfl01_3120: putative ABC transporter, periplasmic binding protein [K13893]
* Pfl01_3119: putative binding-protein-dependent transporter [K13894]
* Pfl01_3742: putative binding-protein-dependent transporter inner membrane component [K13894]
* Pfl01_3074: putative binding-protein-dependent transporter [K13894]
* Pfl01_2180: putative permease component of ABC transporter [K13894]
* Pfl01_2179: putative oligopeptide transport protein (ABC superfamily, membrane) [K13895]
* Pfl01_3743: putative binding-protein-dependent transporter, inner membrane component [K13895]
* Pfl01_3075: putative binding-protein-dependent transporter [K13895]
* Pfl01_3118: putative binding-protein-dependent transporter [K13895]
* Pfl01_3117: putative ABC transport system, ATP-binding protein [K13896]
* Pfl01_3744: putative peptide ABC transporter, ATP-binding protein [K13896]
* Pfl01_3076: putative ABC transport system, ATP-binding protein [K13896]
* Pfl01_2178: putative ATP-binding component of ABC transporter [K13896]
* Pfl01_5009: transporter, periplasmic substrate-binding protein [K06858]
* Pfl01_0059: putative zinc ABC transport system, substrate-binding protein [K09815]
* Pfl01_3927: putative ABC transporter, substrate-binding lipoprotein [K09815]
* Pfl01_0062: high-affinity zinc ABC transport system, membrane protein [K09816]
* Pfl01_3929: putative ABC transport system, membrane protein [K09816]
* Pfl01_0061: high-affinity zinc ABC transport system, ATP-binding protein [K09817; EC 7.2.2.20]
* Pfl01_3928: putative ABC transport system, ATP-binding protein [K09817; EC 7.2.2.20]
* Pfl01_4049: putative ABC transporter, membrane permease [K09690]
* Pfl01_4064: Putative ABC-2 transport system, permease protein [K09690]
* Pfl01_5684: putative membrane subunit of A-band LPS efflux transporter [K09690]
* Pfl01_4048: ABC transporter, ATP-binding component [K09691; EC 7.5.2.14]
* Pfl01_4065: Putative ABC transport system, ATP-binding protein [K09691; EC 7.5.2.14]
* Pfl01_5685: Putative ABC subunit of A-band LPS efflux transporter [K09691; EC 7.5.2.14]
* Pfl01_3859: putative lipoprotein releasing system, membrane protein [K09808]
* lolE (Pfl01_3857): putative lipoprotein releasing system, membrane protein [K09808]
* ycfV (Pfl01_3858): lipoprotein releasing system ATP-binding protein [K09810; EC 7.6.2.-]
* Pfl01_2958: cytochrome C biogenesis, heme exporter protein [K02196]
* Pfl01_1580: cytochrome C biogenesis, Heme exporter protein D (CcmD) [K02196]
* Pfl01_2959: cytochrome C biogenesis, heme exporter protein C [K02195]
* Pfl01_1579: cytochrome C biogenesis, heme exporter protein CcmC [K02195]
* Pfl01_1578: cytochrome C biogenesis, heme exporter protein B [K02194]
* Pfl01_1577: cytochrome C biogenesis ATP-binding export protein [K02193; EC 7.6.2.5]
* Pfl01_0990: putative ABC transport system, membrane protein [K07091]
* Pfl01_0991: putative ABC transport system, membrane protein [K11720]
* Pfl01_0858: putative ABC transport system, ATP-binding protein [K06861; EC 7.5.2.5]
* ftsX (Pfl01_5335): putative cell division-related membrane protein [K09811]
* ftsE (Pfl01_5336): cell division ATP-binding protein [K09812]
* Pfl01_0481: lipid A export ATP-binding/permease protein [K11085; EC 7.5.2.6]
* Pfl01_1427: putative ATP-binding component of ABC transporter [K18893]
* Pfl01_2245: putative ABC transporter, transmembrane region [K18893]
* lapB (Pfl01_0135): ATP binding cassette protein component of ABC transporter required for LapA secretion [K12541]
* Pfl01_1461: ABC transporter transmembrane region [K12541]
* Pfl01_2680: putative transmembrane ABC transporter component [K12536]
* Pfl01_2215: macrolide-specific ABC-type efflux carrier [K05685; EC 7.6.2.-]
* Pfl01_1856: putative ABC transporter ATP-binding protein [K05685; EC 7.6.2.-]
* pvdE (Pfl01_1850): putative ABC transporter ATP-binding protein [K06160]
* Pfl01_0822: putative ABC transport system, ATP-binding protein [K02471]
